One subsystem of akk_GCF_026072915.1 (Zhangjyfree/fast-mic-manuscript), a genome-scale metabolic model of an organism or community that the file does not name: 3 reactions and 2 genes.

1. IMP:L-aspartate ligase (GDP-forming), EC 6.3.4.4
   L-Aspartate + GTP + IMP -> Phosphate + 2 H+ + GDP + Adenylosuccinate  (cytosol)
   Genes: NZ_AP025943_1_2461
   KEGG R01135; MetaNetX MNXR95495

2. N6-(1,2-dicarboxyethyl)AMP AMP-lyase (fumarate-forming), EC 4.3.2.2
   Adenylosuccinate <-> AMP + Fumarate  (cytosol)
   Genes: NZ_AP025943_1_2439
   KEGG R01083; MetaNetX MNXR95493

3. 1-(5'-Phosphoribosyl)-5-amino-4-(N-succinocarboxamide)-imidazole AMP-lyase, EC 4.3.2.2
   SAICAR <-> H+ + Fumarate + AICAR  (cytosol)
   Genes: NZ_AP025943_1_2439
   MetaNetX MNXR95494

Subsystem: adenosine ribonucleotides de novo biosynthesis